One subsystem of AGORA2 Enterococcus faecium HF50203, a genome-scale metabolic model of Enterococcus faecium HF50203, version 2.01: 5 reactions and 6 genes.

- L-cysteinylglycine + Water → L-cysteine + Glycine in the cytosol. Alanyl Aminopeptidase (Cys-Gly) (EC 3.4.11.1, 3.4.11.2, 3.4.11.23, 3.4.13.-, 3.4.13.18), encoded by SS9_RS07730 or SS9_RS07490 or SS9_RS06855. Rhea 28786; KEGG R00899; MetaNetX MNXR95828.
- ATP + L-cysteine + L-glutamate → ADP + gamma-L-Glutamyl-L-cysteine + proton + hydrogenphosphate in the cytosol. Gamma-Glutamylcysteine Synthetase (EC 6.3.2.2), encoded by SS9_RS03810. Rhea 13288; KEGG R00894; MetaNetX MNXR100074.
- ATP + gamma-L-Glutamyl-L-cysteine + Glycine → ADP + Reduced glutathione + proton + hydrogenphosphate in the cytosol. Glutathione Synthetase (EC 6.3.2.3), encoded by SS9_RS03810. Rhea 13560; KEGG R00497; MetaNetX MNXR100450.
- 2 Reduced glutathione + Hydrogen peroxide → Oxidized glutathione + 2 Water in the cytosol. Glutathione Peroxidase (EC 1.11.1.9), encoded by SS9_RS15100. MetaNetX MNXR2828.
- 2 Reduced glutathione + Nicotinamide adenine dinucleotide phosphate ⇌ Oxidized glutathione + proton + Nicotinamide adenine dinucleotide phosphate - reduced in the cytosol. glutathione disulfide reductase (EC 1.8.1.7), encoded by SS9_RS15790. MetaNetX MNXR2826.

Genes: SS9_RS07730, SS9_RS07490, SS9_RS06855, SS9_RS03810, SS9_RS15100, SS9_RS15790

Subsystem: Glutathione metabolism